Gut microbiome atlas model msp_0645: Fructose and mannose metabolism
Organism: [Clostridium] sp. CAG:452 (metagenomic species pangenome msp_0645)
3 reactions.
The model file names no subsystems; reactions are grouped by the subsystem or pathway that their identifiers have in BiGG, VMH, KEGG or MetaCyc, so a group may be only a fragment of its pathway.

1. ATP:D-fructose-1-phosphate 6-phosphotransferase (rxn01492), EC 2.7.1.56
   ATP + D-fructose-1-phosphate -> ADP + D-fructose-1,6-bisphosphate  (cytosol)

2. D-Fructose 1-phosphate D-glyceraldehyde-3-phosphate-lyase (rxn01870), EC 4.1.2.13
   D-fructose-1-phosphate -> Glycerone-phosphate + D-Glyceraldehyde  (cytosol)

3. ATP:L-rhamnulose 1-phosphotransferase (rxn02161), EC 2.7.1.5
   ATP + L-Rhamnulose <-> ADP + L-Rhamnulose 1-phosphate  (cytosol)